Valine, leucine and isoleucine biosynthesis in an organism or community that the file does not name
Subsystem of Anaerotruncus_SEED_model (itsamit/BovineGut), a genome-scale metabolic model of an organism or community that the file does not name. It holds 12 reactions and 5 genes.
The model file names no subsystems; reactions are grouped by the subsystem or pathway that their identifiers have in BiGG, VMH, KEGG or MetaCyc, so a group may be only a fragment of its pathway.

- 3-Isopropylmalate <-> H2O + 2-Isopropylmaleate in the cytosol_0. 3-Isopropylmalate hydro-lyase (EC 4.2.1.33), encoded by fig|6666666.1104744.peg.4008 or fig|6666666.1104744.peg.4010 or ((fig|6666666.1104744.peg.4008) and (fig|6666666.1104744.peg.4010)).
- 2-Isopropylmalate <-> H2O + 2-Isopropylmaleate in the cytosol_0. 2-Isopropylmalate hydro-lyase (EC 4.2.1.33), encoded by fig|6666666.1104744.peg.4008 or fig|6666666.1104744.peg.4010 or ((fig|6666666.1104744.peg.4008) and (fig|6666666.1104744.peg.4010)).
- NAD + 3-Isopropylmalate <-> NADH + H+ + 2-isopropyl-3-oxosuccinate in the cytosol_0. 3-Isopropylmalate:NAD+ oxidoreductase (EC 1.1.1.85), encoded by fig|6666666.1104744.peg.1136 or fig|6666666.1104744.peg.1136.
- H+ + 2-isopropyl-3-oxosuccinate -> CO2 + 4MOP in the cytosol_0. 2-Oxo-4-methyl-3-carboxypentanoate decarboxylation, encoded by fig|6666666.1104744.peg.1136.
- 2,3-Dihydroxy-3-methylvalerate -> H2O + 3MOP in the cytosol_0. 2 3 Dihydroxy 3 methylpentanoate hydro lyase (EC 4.2.1.9), encoded by fig|6666666.1104744.peg.3111.
- NADH + CO2 + 2-Oxobutyrate <-> NAD + D-erythro-3-Methylmalate in the cytosol_0. 2R 3S 3 methylmalate NAD plus oxidoreductase (EC 1.1.1.85), encoded by fig|6666666.1104744.peg.1136.
- 2 Pyruvate + H+ -> (2S)-2-hydroxy-2-methyl-3-oxobutanoate + CO2 in the cytosol_0. pyruvate:pyruvate acetaldehydetransferase (decarboxylating) (EC 2.2.1.6, 4.1.3.18), no gene assigned.
- (2R)-2,3-dihydroxy-3-methylbutanoate -> H2O + 3-Methyl-2-oxobutanoate in the cytosol_0. (R)-2,3-Dihydroxy-3-methylbutanoate hydro-lyase (EC 4.2.1.9), no gene assigned.
- H2O + Acetyl-CoA + 3-Methyl-2-oxobutanoate -> CoA + H+ + 2-Isopropylmalate in the cytosol_0. acetyl CoA 3 methyl 2 oxobutanoate C acetyltransferase thioester hydrolysing carboxymethyl forming (EC 2.3.3.13, 4.1.3.12), encoded by fig|6666666.1104744.peg.2266.
- Pyruvate + L-Valine <-> L-Alanine + 3-Methyl-2-oxobutanoate in the cytosol_0. L-Valine:pyruvate aminotransferase (EC 2.6.1.66), no gene assigned.
- 2-Aceto-2-hydroxybutanoate <-> (R)-3-Hydroxy-3-methyl-2-oxopentanoate in the cytosol_0. (S)-2-Aceto-2-hydroxybutanoate:NADP+ oxidoreductase (isomerizing) (EC 1.1.1.86, 5.4.99.3), no gene assigned.
- NADP + 2,3-Dihydroxy-3-methylvalerate <-> NADPH + H+ + (R)-3-Hydroxy-3-methyl-2-oxopentanoate in the cytosol_0. (R)-2,3-Dihydroxy-3-methylpentanoate:NADP+ oxidoreductase (isomerizing) (EC 1.1.1.86), no gene assigned.

Genes: fig|6666666.1104744.peg.2266, fig|6666666.1104744.peg.4008, fig|6666666.1104744.peg.4010, fig|6666666.1104744.peg.1136, fig|6666666.1104744.peg.3111